Pathway: Metabolic pathways - Streptococcus salivarius HSISS4 (part 3 of 4)
KEGG pathway ssah01100
Organism: Streptococcus salivarius HSISS4 (Prokaryotes > Bacteria > Bacilli > Streptococcus)
The steps and any description are KEGG's general ones. This genome's genes are matched to them by orthology.

## Further reactions
* Protoporphyrin <=> Heme. Protoporphyrin + Fe2+ <=> Heme + 2 H+ (R00310, EC 4.98.1.1). Catalysed by protoporphyrin/coproporphyrin ferrochelatase: HSISS4_00994.
* 2-Phosphoglycolate <=> Glycolate. 2-Phosphoglycolate + H2O <=> Glycolate + Orthophosphate (R01334, EC 3.1.3.18). Catalysed by phosphoglycolate phosphatase: HSISS4_00985.
* Glycine <=> Ammonia. Glycine + Tetrahydrofolate + NAD+ <=> 5,10-Methylenetetrahydrofolate + Ammonia + CO2 + NADH + H+ (R01221, EC 1.4.1.27). Catalysed by dihydrolipoyl dehydrogenase: acoL1 (HSISS4_00600), acoL2 (HSISS4_00914).
* Uridine <=> alpha-D-Ribose 1-phosphate. Uridine + Orthophosphate <=> Uracil + alpha-D-Ribose 1-phosphate (R01876, EC 2.4.2.2). Catalysed by pyrimidine-nucleoside phosphorylase: HSISS4_01092.
* 5-Amino-6-(5'-phospho-D-ribitylamino)uracil <=> 5-Amino-6-(1-D-ribitylamino)uracil. 5-Amino-6-(5'-phospho-D-ribitylamino)uracil + H2O <=> 5-Amino-6-(1-D-ribitylamino)uracil + Orthophosphate (R07280, EC 3.1.3.104). Catalysed by FMN hydrolase / 5-amino-6-(5-phospho-D-ribitylamino)uracil phosphatase: HSISS4_00894; 5-amino-6-(5-phospho-D-ribitylamino)uracil phosphatase: HSISS4_00263.
* Riboflavin <=> FMN. ATP + Riboflavin <=> ADP + FMN (R00549, EC 2.7.1.26). Catalysed by riboflavin kinase / FMN adenylyltransferase: ribC (HSISS4_00944).
* FMN <=> FAD. ATP + FMN <=> Diphosphate + FAD (R00161, EC 2.7.7.2). Catalysed by riboflavin kinase / FMN adenylyltransferase: ribC.
* Adenylyl-[sulfur-carrier protein] <=> Thiocarboxy-[sulfur-carrier protein]. [Enzyme]-S-sulfanylcysteine + Adenylyl-[sulfur-carrier protein] + Reduced acceptor <=> AMP + Thiocarboxy-[sulfur-carrier protein] + [Enzyme]-cysteine + Acceptor (R07461, EC 2.8.1.4). Catalysed by tRNA uracil 4-sulfurtransferase: thiI (HSISS4_00329).
* Coproporphyrin III <=> Fe-coproporphyrin III. Fe-coproporphyrin III + 2 H+ <=> Coproporphyrin III + Fe2+ (R11329, EC 4.99.1.9). Catalysed by protoporphyrin/coproporphyrin ferrochelatase: HSISS4_00994.
* Nicotinate D-ribonucleotide <=> Deamino-NAD+. ATP + Nicotinate D-ribonucleotide <=> Diphosphate + Deamino-NAD+ (R03005, EC 2.7.7.1, 2.7.7.18). Catalysed by nicotinate-nucleotide adenylyltransferase: nadD (HSISS4_01530); HTH-type transcriptional regulator, transcriptional repressor of NAD biosynthesis genes: nadR (HSISS4_00343).
* Deamino-NAD+ <=> NAD+. ATP + Deamino-NAD+ + Ammonia <=> AMP + Diphosphate + NAD+ (R00189, EC 6.3.1.5). Catalysed by NAD+ synthase: nadE (HSISS4_00179).
* Oxaloacetate + Propanoyl-CoA <=> 2-Methylcitrate. 2-Methylcitrate + CoA <=> Propanoyl-CoA + Oxaloacetate + H2O (R00931, EC 2.3.3.5). Catalysed by 2-methylcitrate synthase: gltA.
* (Z)-But-2-ene-1,2,3-tricarboxylate <=> (2S,3R)-3-Hydroxybutane-1,2,3-tricarboxylate. (2S,3R)-3-Hydroxybutane-1,2,3-tricarboxylate <=> (Z)-But-2-ene-1,2,3-tricarboxylate + H2O (R04425, EC 4.2.1.99). Catalysed by aconitate hydratase A / 2-methylisocitrate dehydratase: citB.
* L-Leucine <=> 4-Methyl-2-oxopentanoate. L-Leucine + 2-Oxoglutarate <=> 4-Methyl-2-oxopentanoate + L-Glutamate (R01090, EC 2.6.1.42). Catalysed by branched-chain amino acid aminotransferase: bcaT.
* Enzyme N6-(dihydrolipoyl)lysine <=> Enzyme N6-(lipoyl)lysine. Enzyme N6-(dihydrolipoyl)lysine + NAD+ <=> Enzyme N6-(lipoyl)lysine + NADH + H+ (R07618, EC 1.8.1.4). Catalysed by dihydrolipoyl dehydrogenase: acoL1, acoL2.
* D-Fructose 6-phosphate <=> D-Mannose 6-phosphate. D-Mannose 6-phosphate <=> D-Fructose 6-phosphate (R00772, EC 5.3.1.8). Catalysed by mannose-6-phosphate isomerase: pmi1A (HSISS4_01205), pmi1B (HSISS4_01639).
* Pyruvate <=> L-Alanine. L-Alanine + 2-Oxoglutarate <=> Pyruvate + L-Glutamate (R00258, EC 2.6.1.2). Catalysed by alanine-synthesizing transaminase: aspC2B (HSISS4_01549).
* Anthraniloyl-CoA <=> 2-Methylquinolin-4-ol. Anthraniloyl-CoA + 2 Malonyl-CoA <=> 2-Methylquinolin-4-ol + 3 CO2 + 3 CoA (R12049, EC 2.3.1.-). Catalysed by acyl carrier protein: acpP1 (HSISS4_00021), acpP (HSISS4_00309).
* Indoleglycerol phosphate <=> Indole. Indoleglycerol phosphate <=> Indole + D-Glyceraldehyde 3-phosphate (R02340, EC 4.2.1.20). Catalysed by tryptophan synthase alpha chain: trpA; tryptophan synthase beta chain: trpB.
* 5,10-Methylenetetrahydrofolate <=> 5-Methyltetrahydrofolate. 5-Methyltetrahydrofolate + NAD+ <=> 5,10-Methylenetetrahydrofolate + NADH + H+ (R07168, EC 1.5.1.54). Catalysed by methylenetetrahydrofolate reductase (NADH): metF (HSISS4_01103).
* 2-Oxo-3-hydroxy-4-phosphobutanoate <=> O-Phospho-4-hydroxy-L-threonine. O-Phospho-4-hydroxy-L-threonine + 2-Oxoglutarate <=> 2-Oxo-3-hydroxy-4-phosphobutanoate + L-Glutamate (R05085, EC 2.6.1.52). Catalysed by phosphoserine aminotransferase: serC.
* D-Glyceraldehyde 3-phosphate <=> 3-Phospho-D-glycerate. D-Glyceraldehyde 3-phosphate + NADP+ + H2O <=> 3-Phospho-D-glycerate + NADPH + H+ (R01058, EC 1.2.1.9). Catalysed by glyceraldehyde-3-phosphate dehydrogenase (NADP+): gapN (HSISS4_00702).
* Thiamin monophosphate <=> Thiamine. Thiamin monophosphate + H2O <=> Thiamine + Orthophosphate (R02135, EC 3.1.3.100). Catalysed by ribosome biogenesis GTPase / thiamine phosphate phosphatase: HSISS4_01697.
* Thiamine <=> Thiamin diphosphate. ATP + Thiamine <=> AMP + Thiamin diphosphate (R00619, EC 2.7.6.2). Catalysed by thiamine pyrophosphokinase: HSISS4_01695.
* L-Threonine <=> 2-Oxobutanoate. L-Threonine <=> 2-Oxobutanoate + Ammonia (R00996, EC 4.3.1.19). Catalysed by threonine dehydratase: ilvA (HSISS4_00117).
* 7,8-Dihydroneopterin 3'-triphosphate <=> 6-Pyruvoyltetrahydropterin. 7,8-Dihydroneopterin 3'-triphosphate <=> 6-Pyruvoyltetrahydropterin + Triphosphate (R04286, EC 4.2.3.12). Catalysed by 6-pyruvoyltetrahydropterin/6-carboxytetrahydropterin synthase: ptpS.
* Ammonia <=> L-Glutamine. ATP + L-Glutamate + Ammonia <=> ADP + Orthophosphate + L-Glutamine (R00253, EC 6.3.1.2). Catalysed by glutamine synthetase: gnlA (HSISS4_01683).
* O-Phospho-L-homoserine <=> L-Threonine. O-Phospho-L-homoserine + H2O <=> L-Threonine + Orthophosphate (R01466, EC 4.2.3.1). Catalysed by threonine synthase: thrC (HSISS4_01780).
* L-Serine <=> Pyruvate. L-Serine <=> Pyruvate + Ammonia (R00220, EC 4.3.1.17, 4.3.1.19). Catalysed by L-serine dehydratase: sdaB (HSISS4_01161), sdaA (HSISS4_01162); threonine dehydratase: ilvA.
* L-Glutamate + L-Cysteine <=> gamma-L-Glutamyl-L-cysteine. ATP + L-Glutamate + L-Cysteine <=> ADP + Orthophosphate + gamma-L-Glutamyl-L-cysteine (R00894, EC 6.3.2.2). Catalysed by glutamate---cysteine ligase: HSISS4_01330.
* Decaprenol phosphate + UDP-N-acetyl-D-glucosamine <=> GlcNAc-pyrophosphoryldecaprenol. UDP-N-acetyl-D-glucosamine + Decaprenol phosphate <=> UMP + GlcNAc-pyrophosphoryldecaprenol (R12075, EC 2.7.8.35). Catalysed by UDP-GlcNAc:undecaprenyl-phosphate/decaprenyl-phosphate GlcNAc-1-phosphate transferase: rgpG (HSISS4_00129).
* 1D-myo-Inositol 3-phosphate <=> myo-Inositol. 1D-myo-Inositol 3-phosphate + H2O <=> myo-Inositol + Orthophosphate (R01187, EC 3.1.3.25). Catalysed by myo-inositol-1(or 4)-monophosphatase: suhB (HSISS4_00941).
* Dihydrolipoylprotein <=> Lipoylprotein. Dihydrolipoylprotein + NAD+ <=> Lipoylprotein + NADH + H+ (R03815, EC 1.8.1.4). Catalysed by dihydrolipoyl dehydrogenase: acoL1, acoL2.
* 2-Oxo-2,3-dihydrofuran-5-acetate <=> 3-Oxoadipate. 2-Oxo-2,3-dihydrofuran-5-acetate + H2O <=> 3-Oxoadipate (R02991, EC 3.1.1.24). Catalysed by 3-oxoadipate enol-lactonase: HSISS4_00468.
* 1-Acyl-sn-glycerol 3-phosphate <=> Phosphatidate. Phosphatidate + CoA <=> 1-Acyl-sn-glycerol 3-phosphate + Acyl-CoA (R02241, EC 2.3.1.51). Catalysed by 1-acyl-sn-glycerol-3-phosphate acyltransferase: HSISS4_01468.
* (S)-1-Pyrroline-5-carboxylate <=> L-Proline. L-Proline + NAD+ <=> (S)-1-Pyrroline-5-carboxylate + NADH + H+ (R01248, EC 1.5.1.2). Catalysed by pyrroline-5-carboxylate reductase: proC.
* alpha-D-Glucose 6-phosphate <=> D-Glucose 1-phosphate. D-Glucose 1-phosphate <=> alpha-D-Glucose 6-phosphate (R00959, EC 5.4.2.2). Catalysed by phosphoglucomutase: pgmA.
* Phosphatidate <=> CDP-diacylglycerol. CTP + Phosphatidate <=> Diphosphate + CDP-diacylglycerol (R01799, EC 2.7.7.41). Catalysed by phosphatidate cytidylyltransferase: cdsA (HSISS4_00150).
* L-Arogenate <=> L-Phenylalanine. L-Arogenate <=> L-Phenylalanine + H2O + CO2 (R00691, EC 4.2.1.51). Catalysed by prephenate dehydratase: pheA.
* UDP-alpha-D-galactose <=> UDP-alpha-D-galactofuranose (R00505, EC 5.4.99.9). Catalysed by UDP-galactopyranose mutase: HSISS4_00890.
* D-Ribose 5-phosphate <=> 5-Phospho-alpha-D-ribose 1-diphosphate. ATP + D-Ribose 5-phosphate <=> AMP + 5-Phospho-alpha-D-ribose 1-diphosphate (R01049, EC 2.7.6.1). Catalysed by ribose-phosphate pyrophosphokinase: prsA1 (HSISS4_00017), prsA2 (HSISS4_01372).
* D-Ribose 5-phosphate + D-Glyceraldehyde 3-phosphate + L-Glutamine <=> Pyridoxal phosphate. D-Ribose 5-phosphate + D-Glyceraldehyde 3-phosphate + L-Glutamine <=> Pyridoxal phosphate + L-Glutamate + 3 H2O + Orthophosphate (R10089, EC 4.3.3.6). Catalysed by pyridoxal 5'-phosphate synthase pdxS subunit: HSISS4_01281; pyridoxal 5'-phosphate synthase pdxT subunit: HSISS4_01280.
* 2-Oxoadipate <=> Glutaryl-CoA. 2-Oxoadipate + CoA + NAD+ <=> Glutaryl-CoA + CO2 + NADH + H+ (R01933, EC 1.2.1.-). Catalysed by dihydrolipoyl dehydrogenase: acoL1, acoL2.
* Malonyl-[acyl-carrier protein] + Hexadecanoyl-[acp] <=> 3-Oxostearoyl-[acp]. Hexadecanoyl-[acp] + Malonyl-[acyl-carrier protein] <=> 3-Oxostearoyl-[acp] + Acyl-carrier protein + CO2 (R07762, EC 2.3.1.179). Catalysed by 3-oxoacyl-[acyl-carrier-protein] synthase II: fabF.
* 3-Oxostearoyl-[acp] <=> (3R)-3-Hydroxyoctadecanoyl-[acyl-carrier protein]. 3-Oxostearoyl-[acp] + NADPH + H+ <=> (3R)-3-Hydroxyoctadecanoyl-[acyl-carrier protein] + NADP+ (R07763, EC 1.1.1.100). Catalysed by 3-oxoacyl-[acyl-carrier protein] reductase: fabG.
* (3R)-3-Hydroxyoctadecanoyl-[acyl-carrier protein] <=> (2E)-Octadecenoyl-[acp]. (3R)-3-Hydroxyoctadecanoyl-[acyl-carrier protein] <=> (2E)-Octadecenoyl-[acp] + H2O (R07764, EC 2.3.1.-, 4.2.1.-). Catalysed by 3-hydroxyacyl-[acyl-carrier-protein] dehydratase: fabZ.
* (2E)-Octadecenoyl-[acp] <=> Octadecanoyl-[acyl-carrier protein]. (2E)-Octadecenoyl-[acp] + NADH + H+ <=> Octadecanoyl-[acyl-carrier protein] + NAD+ (R07765, EC 1.3.1.9). Catalysed by enoyl-[acyl-carrier protein] reductase II: fabK.
* Octanoic acid <=> [Lipoyl-carrier protein E2]-N6-octanoyl-L-lysine. ATP + Octanoic acid + Lipoyl-carrier protein E2 <=> [Lipoyl-carrier protein E2]-N6-octanoyl-L-lysine + AMP + Diphosphate (R12429, EC 6.3.1.20). Catalysed by lipoate---protein ligase: lplA (HSISS4_00931).
* Retinol <=> Retinal. Retinol + NAD+ <=> Retinal + NADH + H+ (R02124, EC 1.1.1.1). Catalysed by alcohol dehydrogenase, propanol-preferring: HSISS4_01053.
* CoA <=> Acyl-carrier protein. CoA + Apo-[acyl-carrier protein] <=> Adenosine 3',5'-bisphosphate + Acyl-carrier protein (R01625, EC 2.7.8.7). Catalysed by holo-[acyl-carrier protein] synthase: acpS (HSISS4_01634).
* Propanoyl-CoA <=> Propanoyl phosphate. Propanoyl-CoA + Orthophosphate <=> Propanoyl phosphate + CoA (R00921, EC 2.3.1.8). Catalysed by phosphate acetyltransferase: eutD.
* L-Glutamate <=> L-Glutamine. L-Glutamine + H2O <=> L-Glutamate + Ammonia (R00256, EC 6.3.5.5). Catalysed by carbamoyl-phosphate synthase large subunit: carB; carbamoyl-phosphate synthase small subunit: carA.
* 2-Oxoglutaramate <=> 2-Oxoglutarate. 2-Oxoglutaramate + H2O <=> 2-Oxoglutarate + Ammonia (R00269, EC 3.5.1.3). Catalysed by omega-amidase: HSISS4_00382.
* L-Glutamate <=> D-Glutamate (R00260, EC 5.1.1.3). Catalysed by glutamate racemase: glr (HSISS4_00203).
* Pyridoxine <=> Pyridoxine phosphate. ATP + Pyridoxine <=> ADP + Pyridoxine phosphate (R01909, EC 2.7.1.35). Catalysed by pyridoxine kinase: thiD (HSISS4_00100), pdxK (HSISS4_01139).
* Pyruvate <=> Acetyl phosphate. Pyruvate + Orthophosphate + Oxygen <=> Acetyl phosphate + Hydrogen peroxide + CO2 (R00207, EC 1.2.3.3). Catalysed by pyruvate oxidase: ilvB1 (HSISS4_00987).
* Acetyl phosphate <=> Acetate. Acetyl phosphate + H2O <=> Acetate + Orthophosphate (R00317, EC 3.6.1.7). Catalysed by acylphosphatase: acyP (HSISS4_00195).
* Pyruvate <=> Acetyl-CoA. Pyruvate + CoA + NAD+ <=> Acetyl-CoA + CO2 + NADH + H+ (R00209, EC 1.2.1.104). Catalysed by pyruvate dehydrogenase E1 component subunit alpha: acoA2 (HSISS4_00911); pyruvate dehydrogenase E1 component subunit beta: acoB2 (HSISS4_00912); dihydrolipoyl dehydrogenase: acoL1, acoL2; pyruvate dehydrogenase E2 component (dihydrolipoyllysine-residue acetyltransferase): acoC1 (HSISS4_00603), acoC2 (HSISS4_00913).
* Pyruvate <=> Acetyl-CoA. Acetyl-CoA + Formate <=> CoA + Pyruvate (R00212, EC 2.3.1.54). Catalysed by formate C-acetyltransferase: pfl (HSISS4_01571).
* Pyruvate <=> (S)-Lactate. (S)-Lactate + NAD+ <=> Pyruvate + NADH + H+ (R00703, EC 1.1.1.27). Catalysed by L-lactate dehydrogenase: hdhL (HSISS4_00561), ldh (HSISS4_01135).
* Pyruvate <=> L-Cysteine. L-Cysteine + H2O <=> Hydrogen sulfide + Pyruvate + Ammonia (R00782, EC 4.4.1.13). Catalysed by cysteine-S-conjugate beta-lyase: HSISS4_00280.
* L-Cystine <=> Thiocysteine. L-Cystine + H2O <=> Pyruvate + Ammonia + Thiocysteine (R02408, EC 4.4.1.13). Catalysed by cysteine-S-conjugate beta-lyase: HSISS4_00280.
* D-Alanine <=> D-Alanyl-D-alanine. ATP + 2 D-Alanine <=> ADP + Orthophosphate + D-Alanyl-D-alanine (R01150, EC 6.3.2.4). Catalysed by D-alanine-D-alanine ligase: ddl (HSISS4_01488).
* D-Alanine <=> O-D-Alanyl-poly(ribitol phosphate). ATP + D-Alanine + Poly(ribitol phosphate) <=> AMP + Diphosphate + O-D-Alanyl-poly(ribitol phosphate) (R02718, EC 6.1.1.13). Catalysed by D-alanine--poly(phosphoribitol) ligase subunit 1: dltA (HSISS4_01111); D-alanine--poly(phosphoribitol) ligase subunit 2: dltC (HSISS4_01109).
* L-Cysteine + [Enzyme]-cysteine <=> [Enzyme]-S-sulfanylcysteine. [Enzyme]-cysteine + L-Cysteine <=> [Enzyme]-S-sulfanylcysteine + L-Alanine (R07460, EC 2.8.1.7). Catalysed by cysteine desulfurase: nifS2 (HSISS4_00328), nifS3 (HSISS4_01373).
* Phosphoenolpyruvate <=> Pyruvate. Nucleoside triphosphate + Pyruvate <=> NDP + Phosphoenolpyruvate (R02320, EC 2.7.1.40). Catalysed by pyruvate kinase: pyk.
* 2-Oxoglutarate <=> Succinyl-CoA. 2-Oxoglutarate + CoA + NAD+ <=> Succinyl-CoA + CO2 + NADH + H+ (R08549, EC 1.2.1.105). Catalysed by dihydrolipoyl dehydrogenase: acoL1, acoL2.
* (S)-Malate <=> (S)-Lactate. (S)-Malate <=> (S)-Lactate + CO2 (R11074, EC 4.1.1.101). Catalysed by malolactic enzyme: HSISS4_01291.
* 2-Hydroxy-6-oxoocta-2,4,7-trienoate <=> 3-Vinylcatechol. 3-Vinylcatechol + Oxygen <=> 2-Hydroxy-6-oxoocta-2,4,7-trienoate (R05404, EC 1.13.11.2). Catalysed by catechol 2,3-dioxygenase: HSISS4_01223.
* 2-Phenylacetamide <=> Phenylacetic acid. 2-Phenylacetamide + H2O <=> Phenylacetic acid + Ammonia (R02540, EC 3.5.1.4). Catalysed by amidase: HSISS4_00959.
* GTP <=> Guanosine 3'-diphosphate 5'-triphosphate. ATP + GTP <=> AMP + Guanosine 3'-diphosphate 5'-triphosphate (R00429, EC 2.7.6.5). Catalysed by GTP diphosphokinase / guanosine-3',5'-bis(diphosphate) 3'-diphosphatase: relA (HSISS4_00114); GTP pyrophosphokinase: HSISS4_00351, HSISS4_01370.
* Guanosine 3',5'-bis(diphosphate) <=> GDP. Guanosine 3',5'-bis(diphosphate) + H2O <=> GDP + Diphosphate (R00336, EC 3.1.7.2). Catalysed by GTP diphosphokinase / guanosine-3',5'-bis(diphosphate) 3'-diphosphatase: relA.
* GDP <=> GTP. GTP + Pyruvate <=> GDP + Phosphoenolpyruvate (R00430, EC 2.7.1.40). Catalysed by pyruvate kinase: pyk.
* Guanine <=> GMP. GMP + Diphosphate <=> Guanine + 5-Phospho-alpha-D-ribose 1-diphosphate (R01229, EC 2.4.2.22, 2.4.2.8). Catalysed by hypoxanthine phosphoribosyltransferase: hpt (HSISS4_00012); xanthine phosphoribosyltransferase: xpt (HSISS4_01195).
* Xanthine <=> Xanthosine 5'-phosphate. Xanthosine 5'-phosphate + Diphosphate <=> Xanthine + 5-Phospho-alpha-D-ribose 1-diphosphate (R02142, EC 2.4.2.22, 2.4.2.8). Catalysed by hypoxanthine phosphoribosyltransferase: hpt; xanthine phosphoribosyltransferase: xpt.
* Xanthosine 5'-phosphate <=> Xanthosine. Xanthosine 5'-phosphate + H2O <=> Xanthosine + Orthophosphate (R02719, EC 3.1.3.5). Catalysed by 2',3'-cyclic-nucleotide 2'-phosphodiesterase / 3'-nucleotidase / 5'-nucleotidase: HSISS4_00956.
* Xanthosine <=> Xanthine. Xanthosine + Orthophosphate <=> Xanthine + alpha-D-Ribose 1-phosphate (R02297, EC 2.4.2.1). Catalysed by purine-nucleoside phosphorylase: punA; purine-nucleoside phosphorylase: deoD.
* dGTP <=> dGMP. dGTP + H2O <=> dGMP + Diphosphate (R01855, EC 3.6.1.-). Catalysed by XTP/dITP diphosphohydrolase: HSISS4_00204.
* Deoxyguanosine <=> dGMP. dGMP + H2O <=> Deoxyguanosine + Orthophosphate (R01968, EC 3.1.3.5). Catalysed by 2',3'-cyclic-nucleotide 2'-phosphodiesterase / 3'-nucleotidase / 5'-nucleotidase: HSISS4_00956.
* Deoxyguanosine <=> Guanine. Deoxyguanosine + Orthophosphate <=> Guanine + 2-Deoxy-D-ribose 1-phosphate (R01969, EC 2.4.2.1). Catalysed by purine-nucleoside phosphorylase: punA; purine-nucleoside phosphorylase: deoD.
* GTP <=> dGTP. GTP + Formate <=> dGTP + CO2 + H2O (R11633, EC 1.1.98.6). Catalysed by ribonucleoside-triphosphate reductase (formate): nrdD (HSISS4_01837).
* Dihydrofolate <=> Folate. Dihydrofolate + NAD+ <=> Folate + NADH + H+ (R02235, EC 1.5.1.3). Catalysed by dihydrofolate reductase: folA.
* Folate <=> Tetrahydrofolate. Tetrahydrofolate + 2 NAD+ <=> Folate + 2 NADH + 2 H+ (R00937, EC 1.5.1.3). Catalysed by dihydrofolate reductase: folA.
* Folinic acid <=> 5,10-Methenyltetrahydrofolate. ATP + Folinic acid + H+ <=> ADP + Orthophosphate + 5,10-Methenyltetrahydrofolate (R02301, EC 6.3.3.2). Catalysed by 5-formyltetrahydrofolate cyclo-ligase: HSISS4_01737.
* Tetrahydrofolate <=> 10-Formyltetrahydrofolate. L-Methionyl-tRNA + 10-Formyltetrahydrofolate <=> Tetrahydrofolate + N-Formylmethionyl-tRNA (R03940, EC 2.1.2.9). Catalysed by methionyl-tRNA formyltransferase: fmt (HSISS4_01351).
* Tetrahydrofolate <=> 5,10-Methenyltetrahydrofolate. 5'-Phosphoribosylglycinamide + 5,10-Methenyltetrahydrofolate + H2O <=> 5'-Phosphoribosyl-N-formylglycinamide + Tetrahydrofolate (R04326, EC 2.1.2.2). Catalysed by phosphoribosylglycinamide formyltransferase 1: purN.
* Folate <=> Tetrahydrofolate. Tetrahydrofolate + 2 NADP+ <=> Folate + 2 NADPH + 2 H+ (R00940, EC 1.5.1.3). Catalysed by dihydrofolate reductase: folA.
* Dihydrofolate <=> Folate. Dihydrofolate + NADP+ <=> Folate + NADPH + H+ (R02236, EC 1.5.1.3). Catalysed by dihydrofolate reductase: folA.
* L-Methionine <=> Methanethiol. O-Acetyl-L-homoserine + Methanethiol <=> L-Methionine + Acetate (R00651, EC 2.5.1.49). Catalysed by O-acetylhomoserine (thiol)-lyase: cysD (HSISS4_00951).
* Thiosulfate <=> Sulfite. Thiosulfate + Cyanide ion <=> Sulfite + Thiocyanate (R01931, EC 2.8.1.1). Catalysed by thiosulfate sulfurtransferase: HSISS4_01031.
* Adenosine <=> Adenine. Adenosine + Orthophosphate <=> Adenine + alpha-D-Ribose 1-phosphate (R01561, EC 2.4.2.1). Catalysed by purine-nucleoside phosphorylase: punA; purine-nucleoside phosphorylase: deoD.
* AMP <=> Adenine. AMP + Diphosphate <=> Adenine + 5-Phospho-alpha-D-ribose 1-diphosphate (R00190, EC 2.4.2.7). Catalysed by adenine phosphoribosyltransferase: apt (HSISS4_00766).
* dATP <=> dADP. dATP + Pyruvate <=> dADP + Phosphoenolpyruvate (R01138, EC 2.7.1.40). Catalysed by pyruvate kinase: pyk.
* dADP <=> dAMP. ATP + dAMP <=> ADP + dADP (R01547, EC 2.7.4.3). Catalysed by adenylate kinase: adk.
* dAMP <=> Deoxyadenosine. dAMP + H2O <=> Deoxyadenosine + Orthophosphate (R02088, EC 3.1.3.5). Catalysed by 2',3'-cyclic-nucleotide 2'-phosphodiesterase / 3'-nucleotidase / 5'-nucleotidase: HSISS4_00956.
* Deoxyadenosine <=> Deoxyinosine. Deoxyadenosine + H2O <=> Deoxyinosine + Ammonia (R02556, EC 3.5.4.4). Catalysed by adenosine deaminase: add.
* Deoxyadenosine <=> Adenine. Deoxyadenosine + Orthophosphate <=> Adenine + 2-Deoxy-D-ribose 1-phosphate (R02557, EC 2.4.2.1). Catalysed by purine-nucleoside phosphorylase: punA; purine-nucleoside phosphorylase: deoD.
* ATP <=> dATP. ATP + Formate <=> dATP + CO2 + H2O (R11634, EC 1.1.98.6). Catalysed by ribonucleoside-triphosphate reductase (formate): nrdD.
* L-Methionine <=> L-Methionine S-oxide. L-Methionine + Thioredoxin disulfide + H2O <=> L-Methionine S-oxide + Thioredoxin (R02025, EC 1.8.4.14). Catalysed by L-methionine (R)-S-oxide reductase: HSISS4_00808.
* 1-(5'-Phosphoribosyl)-5-amino-4-imidazolecarboxamide <=> 5-Amino-4-imidazolecarboxyamide. 1-(5'-Phosphoribosyl)-5-amino-4-imidazolecarboxamide + Diphosphate <=> 5-Amino-4-imidazolecarboxyamide + 5-Phospho-alpha-D-ribose 1-diphosphate (R04378, EC 2.4.2.7). Catalysed by adenine phosphoribosyltransferase: apt.
* Hypoxanthine <=> Deoxyinosine. Deoxyinosine + Orthophosphate <=> Hypoxanthine + 2-Deoxy-D-ribose 1-phosphate (R02748, EC 2.4.2.1). Catalysed by purine-nucleoside phosphorylase: punA; purine-nucleoside phosphorylase: deoD.
* IMP <=> Hypoxanthine. IMP + Diphosphate <=> Hypoxanthine + 5-Phospho-alpha-D-ribose 1-diphosphate (R01132, EC 2.4.2.8). Catalysed by hypoxanthine phosphoribosyltransferase: hpt.
* Dimethylallyl diphosphate <=> tRNA containing 6-isopentenyladenosine. Dimethylallyl diphosphate + tRNA adenine <=> Diphosphate + tRNA containing 6-isopentenyladenosine (R01122, EC 2.5.1.75). Catalysed by tRNA dimethylallyltransferase: miaA (HSISS4_00807).
* 3-Methyl-2-oxobutanoic acid <=> L-Valine. L-Valine + Pyruvate <=> 3-Methyl-2-oxobutanoic acid + L-Alanine (R01215, EC 2.6.1.66). Catalysed by alanine-synthesizing transaminase: aspC2B.
* 2-Oxobutanoate <=> Propanoyl-CoA. 2-Oxobutanoate + CoA <=> Propanoyl-CoA + Formate (R06987, EC 2.3.1.54). Catalysed by formate C-acetyltransferase: pfl.
* D-Fructose <=> D-Fructose 6-phosphate. ATP + D-Fructose <=> ADP + D-Fructose 6-phosphate (R00760, EC 2.7.1.4). Catalysed by fructokinase: scrK (HSISS4_01640).
* D-Fructose 1-phosphate <=> Glycerone phosphate. D-Fructose 1-phosphate <=> Glycerone phosphate + D-Glyceraldehyde (R02568, EC 4.1.2.13). Catalysed by fructose-bisphosphate aldolase, class II: fba.
* D-Fructose 1-phosphate <=> D-Fructose 1,6-bisphosphate. ATP + D-Fructose 1-phosphate <=> ADP + D-Fructose 1,6-bisphosphate (R13203, EC 2.7.1.56). Catalysed by 1-phosphofructokinase: fruB1 (HSISS4_00323).
* D-Mannose <=> D-Mannose 6-phosphate. Protein N(pi)-phospho-L-histidine + D-Mannose <=> Protein histidine + D-Mannose 6-phosphate (R02630, EC 2.7.1.191). Catalysed by mannose PTS system EIIAB component: manL1 (HSISS4_00257), manL2 (HSISS4_00261); mannose PTS system EIIC component: manM1 (HSISS4_00256), manM2 (HSISS4_00260); mannose PTS system EIID component: manN1 (HSISS4_00255), manN2 (HSISS4_00259).
* D-Fructose <=> D-Fructose 1-phosphate. Protein N(pi)-phospho-L-histidine + D-Fructose <=> Protein histidine + D-Fructose 1-phosphate (R03232, EC 2.7.1.202). Catalysed by fructose PTS system EIIBC or EIIC component: HSISS4_00324.
* alpha-D-Glucose <=> beta-D-Glucose (R01602, EC 5.1.3.3). Catalysed by aldose 1-epimerase: galM.
* beta-D-Glucose <=> beta-D-Glucose 6-phosphate. ATP + beta-D-Glucose <=> ADP + beta-D-Glucose 6-phosphate (R01600, EC 2.7.1.2). Catalysed by glucokinase: glcK.
* CMP <=> Cytidine. CMP + H2O <=> Cytidine + Orthophosphate (R00511, EC 3.1.3.5, 3.1.3.-). Catalysed by 2',3'-cyclic-nucleotide 2'-phosphodiesterase / 3'-nucleotidase / 5'-nucleotidase: HSISS4_00956; pyrimidine 5'-nucleotidase: HSISS4_01160.
* Cytidine <=> Uridine. Cytidine + H2O <=> Uridine + Ammonia (R01878, EC 3.5.4.5). Catalysed by cytidine deaminase: cdd (HSISS4_01090).
* Cytidine <=> Cytosine. Cytidine + Orthophosphate <=> Cytosine + alpha-D-Ribose 1-phosphate (R02296, EC 2.4.2.2). Catalysed by pyrimidine-nucleoside phosphorylase: HSISS4_01092.
* CMP <=> Cytidine. ATP + Cytidine <=> ADP + CMP (R00513, EC 2.7.1.48). Catalysed by uridine kinase: udk (HSISS4_00707).
* CMP <=> Cytidine. UTP + Cytidine <=> UDP + CMP (R00516). Catalysed by uridine kinase: udk.
* CMP <=> Cytidine. GTP + Cytidine <=> GDP + CMP (R00517, EC 2.7.1.48). Catalysed by uridine kinase: udk.
* CMP <=> Cytidine. dATP + Cytidine <=> dADP + CMP (R01548). Catalysed by uridine kinase: udk.
* CMP <=> Cytidine. dGTP + Cytidine <=> dGDP + CMP (R02091). Catalysed by uridine kinase: udk.
* CMP <=> Cytidine. dCTP + Cytidine <=> dCDP + CMP (R02371). Catalysed by uridine kinase: udk.
* CMP <=> Cytidine. dUTP + Cytidine <=> dUDP + CMP (R02372). Catalysed by uridine kinase: udk.
* CDP <=> CMP. ATP + CMP <=> ADP + CDP (R00512, EC 2.7.4.25). Catalysed by CMP/dCMP kinase: cmk (HSISS4_00860).
* dUDP <=> dUMP. ATP + dUMP <=> ADP + dUDP (R02098, EC 2.7.4.9). Catalysed by dTMP kinase: tmk.
* dUMP <=> dCMP. dCMP + H2O <=> dUMP + Ammonia (R01663, EC 3.5.4.12). Catalysed by dCMP deaminase: comEB (HSISS4_01647).
* dUTP <=> UTP. UTP + Formate <=> dUTP + CO2 + H2O (R11635, EC 1.1.98.6). Catalysed by ribonucleoside-triphosphate reductase (formate): nrdD.
* CTP <=> dCTP. CTP + Formate <=> dCTP + CO2 + H2O (R11636, EC 1.1.98.6). Catalysed by ribonucleoside-triphosphate reductase (formate): nrdD.
* L-Serine <=> Dehydroalanine. L-Serine <=> Dehydroalanine + H2O (R00590, EC 4.3.1.17). Catalysed by L-serine dehydratase: sdaB, sdaA.
* L-Serine <=> 5,10-Methylenetetrahydromethanopterin. L-Serine + 5,6,7,8-Tetrahydromethanopterin <=> 5,10-Methylenetetrahydromethanopterin + Glycine + H2O (R09099, EC 2.1.2.1). Catalysed by glycine hydroxymethyltransferase: glyA.
* Hydroxyproline <=> L-1-Pyrroline-3-hydroxy-5-carboxylate. Hydroxyproline + NAD+ <=> L-1-Pyrroline-3-hydroxy-5-carboxylate + NADH + H+ (R03291, EC 1.5.1.2). Catalysed by pyrroline-5-carboxylate reductase: proC.
* Hydroxyproline <=> L-1-Pyrroline-3-hydroxy-5-carboxylate. Hydroxyproline + NADP+ <=> L-1-Pyrroline-3-hydroxy-5-carboxylate + NADPH + H+ (R03293, EC 1.5.1.2). Catalysed by pyrroline-5-carboxylate reductase: proC.
* alpha-D-Ribose 1-phosphate <=> D-Ribose 5-phosphate (R01057, EC 5.4.2.2, 5.4.2.7). Catalysed by phosphoglucomutase: pgmA; phosphopentomutase: deoB (HSISS4_00872).
* UMP <=> Uridine. UMP + H2O <=> Uridine + Orthophosphate (R00963, EC 3.1.3.5, 3.1.3.-). Catalysed by 2',3'-cyclic-nucleotide 2'-phosphodiesterase / 3'-nucleotidase / 5'-nucleotidase: HSISS4_00956; pyrimidine 5'-nucleotidase: HSISS4_01160.
* UMP <=> Uracil. UMP + Diphosphate <=> Uracil + 5-Phospho-alpha-D-ribose 1-diphosphate (R00966, EC 2.4.2.9). Catalysed by uracil phosphoribosyltransferase: upp (HSISS4_00283); pyrimidine operon attenuation protein / uracil phosphoribosyltransferase: pyrR (HSISS4_00440).
* UMP <=> Uridine. UTP + Uridine <=> UDP + UMP (R00967). Catalysed by uridine kinase: udk.
* UMP <=> Uridine. GTP + Uridine <=> GDP + UMP (R00968, EC 2.7.1.48). Catalysed by uridine kinase: udk.
* UMP <=> Uridine. ITP + Uridine <=> IDP + UMP (R00970). Catalysed by uridine kinase: udk.
* UMP <=> Uridine. dGTP + Uridine <=> dGDP + UMP (R01880). Catalysed by uridine kinase: udk.
* UMP <=> Uridine. dTTP + Uridine <=> dTDP + UMP (R02097). Catalysed by uridine kinase: udk.
* UMP <=> Uridine. dCTP + Uridine <=> dCDP + UMP (R02327). Catalysed by uridine kinase: udk.
* UMP <=> Uridine. dUTP + Uridine <=> dUDP + UMP (R02332). Catalysed by uridine kinase: udk.
* Riboflavin <=> FMN. FMN + H2O <=> Riboflavin + Orthophosphate (R00548, EC 3.1.3.102). Catalysed by FMN hydrolase / 5-amino-6-(5-phospho-D-ribitylamino)uracil phosphatase: HSISS4_00894.
* Thiamin diphosphate <=> Thiamin monophosphate. Thiamin diphosphate + H2O <=> Thiamin monophosphate + Orthophosphate (R00615, EC 3.6.1.-). Catalysed by ribosome biogenesis GTPase / thiamine phosphate phosphatase: HSISS4_01697.
* Thiamin diphosphate <=> Thiamin triphosphate. Thiamin diphosphate + ADP <=> Thiamin triphosphate + AMP (R11319, EC 2.7.4.3). Catalysed by adenylate kinase: adk.
* Inositol 1-phosphate <=> myo-Inositol. Inositol 1-phosphate + H2O <=> myo-Inositol + Orthophosphate (R01185, EC 3.1.3.25). Catalysed by myo-inositol-1(or 4)-monophosphatase: suhB.
* Menaquinone <=> Menaquinol. Menaquinone + H+ + NADH <=> Menaquinol + NAD+ (R02964, EC 1.6.5.2). Catalysed by NAD(P)H dehydrogenase (quinone): HSISS4_01708; NAD(P)H dehydrogenase (quinone): HSISS4_01019.
* L-Homocysteine <=> L-Methionine. S-Methyl-L-methionine + L-Homocysteine <=> 2 L-Methionine (R11063, EC 2.1.1.10). Catalysed by homocysteine S-methyltransferase: mmuM (HSISS4_00504).
* UDP-N-acetylmuramoyl-L-alanyl-gamma-D-glutamyl-meso-2,6-diaminopimelate <=> UDP-N-acetylmuramoyl-L-alanyl-D-glutamyl-6-carboxy-L-lysyl-D-alanyl-D-alanine. ATP + UDP-N-acetylmuramoyl-L-alanyl-gamma-D-glutamyl-meso-2,6-diaminopimelate + D-Alanyl-D-alanine <=> ADP + Orthophosphate + UDP-N-acetylmuramoyl-L-alanyl-D-glutamyl-6-carboxy-L-lysyl-D-alanyl-D-alanine (R04617, EC 6.3.2.10). Catalysed by UDP-N-acetylmuramoyl-tripeptide--D-alanyl-D-alanine ligase: murF (HSISS4_01480).
* UDP-N-acetylmuramoyl-L-alanyl-D-glutamyl-6-carboxy-L-lysyl-D-alanyl-D-alanine <=> Undecaprenyl-diphospho-N-acetylmuramoyl-L-alanyl-D-glutamyl-meso-2,6-diaminopimeloyl-D-alanyl-D-alanine. UDP-N-acetylmuramoyl-L-alanyl-D-glutamyl-6-carboxy-L-lysyl-D-alanyl-D-alanine + di-trans,poly-cis-Undecaprenyl phosphate <=> UMP + Undecaprenyl-diphospho-N-acetylmuramoyl-L-alanyl-D-glutamyl-meso-2,6-diaminopimeloyl-D-alanyl-D-alanine (R05630, EC 2.7.8.13). Catalysed by phospho-N-acetylmuramoyl-pentapeptide-transferase: mraY (HSISS4_01596).
* Undecaprenyl-diphospho-N-acetylmuramoyl-L-alanyl-D-glutamyl-meso-2,6-diaminopimeloyl-D-alanyl-D-alanine <=> Undecaprenyl-diphospho-N-acetylmuramoyl-(N-acetylglucosamine)-L-alanyl-D-glutamyl-meso-2,6-diaminopimeloyl-D-alanyl-D-alanine. Undecaprenyl-diphospho-N-acetylmuramoyl-L-alanyl-D-glutamyl-meso-2,6-diaminopimeloyl-D-alanyl-D-alanine + UDP-N-acetyl-alpha-D-glucosamine <=> Undecaprenyl-diphospho-N-acetylmuramoyl-(N-acetylglucosamine)-L-alanyl-D-glutamyl-meso-2,6-diaminopimeloyl-D-alanyl-D-alanine + UDP (R05032, EC 2.4.1.227). Catalysed by UDP-N-acetylglucosamine--N-acetylmuramyl-(pentapeptide) pyrophosphoryl-undecaprenol N-acetylglucosamine transferase: murG (HSISS4_00684).
* Sucrose <=> D-Glucose + D-Fructose. Sucrose + H2O <=> D-Fructose + D-Glucose (R00801, EC 3.2.1.26). Catalysed by beta-fructofuranosidase: scrB2 (HSISS4_01642).
* alpha,alpha'-Trehalose 6-phosphate <=> D-Glucose. H2O + alpha,alpha'-Trehalose 6-phosphate <=> D-Glucose + D-Glucose 6-phosphate (R00837, EC 3.2.1.93). Catalysed by trehalose-6-phosphate hydrolase: HSISS4_01785.
* O-Succinyl-L-homoserine <=> 2-Oxobutanoate. O-Succinyl-L-homoserine + H2O <=> 2-Oxobutanoate + Succinate + Ammonia (R00999, EC 2.5.1.48). Catalysed by cystathionine gamma-synthase: metB1.
* O-Succinyl-L-homoserine <=> L-Homocysteine. O-Succinyl-L-homoserine + Hydrogen sulfide <=> L-Homocysteine + Succinate (R01288, EC 2.5.1.48). Catalysed by cystathionine gamma-synthase: metB1.
* (Indol-3-yl)acetamide <=> Indole-3-acetate. (Indol-3-yl)acetamide + H2O <=> Indole-3-acetate + Ammonia (R03096, EC 3.5.1.4). Catalysed by amidase: HSISS4_00959.
* Nicotinate D-ribonucleotide <=> Nicotinate. Nicotinate D-ribonucleotide + Diphosphate + ADP + Orthophosphate <=> Nicotinate + 5-Phospho-alpha-D-ribose 1-diphosphate + ATP + H2O + H+ (R01724, EC 6.3.4.21). Catalysed by nicotinate phosphoribosyltransferase: pncB (HSISS4_00178).
* Nicotinate D-ribonucleotide <=> Nicotinate D-ribonucleoside. Nicotinate D-ribonucleotide + H2O <=> Nicotinate D-ribonucleoside + Orthophosphate (R03346, EC 3.1.3.5). Catalysed by 2',3'-cyclic-nucleotide 2'-phosphodiesterase / 3'-nucleotidase / 5'-nucleotidase: HSISS4_00956.
* Nicotinate D-ribonucleoside <=> Nicotinate. Nicotinate D-ribonucleoside + Orthophosphate <=> Nicotinate + alpha-D-Ribose 1-phosphate + H+ (R02295, EC 2.4.2.1). Catalysed by purine-nucleoside phosphorylase: punA; purine-nucleoside phosphorylase: deoD.
* NAD+ <=> NADP+. ATP + NAD+ <=> ADP + NADP+ (R00104, EC 2.7.1.23). Catalysed by NAD+ kinase: ppnK (HSISS4_01369).
* dGDP <=> dGTP. dGTP + Pyruvate <=> dGDP + Phosphoenolpyruvate (R01858, EC 2.7.1.40). Catalysed by pyruvate kinase: pyk.
* dGDP <=> dGMP. ATP + dGMP <=> ADP + dGDP (R02090, EC 2.7.4.8). Catalysed by guanylate kinase: gmk.
* dCDP <=> dCMP. ATP + dCMP <=> ADP + dCDP (R01665, EC 2.7.4.25). Catalysed by CMP/dCMP kinase: cmk.
